SRR9205921.asm1 (Gibbons-Lab/2021_microbiome_course_data): Membrane Lipid Metabolism
Organism: an organism or community that the file does not name
12 reactions and 12 genes.
The model file names no subsystems; reactions are grouped by the subsystem or pathway that their identifiers have in BiGG, VMH, KEGG or MetaCyc, so a group may be only a fragment of its pathway.

1. Acetyl-CoA carboxylase, EC 6.4.1.2
   Acetyl-CoA + ATP + Bicarbonate → ADP + H+ + Malonyl CoA + Phosphate  (cytosol)
   Genes: k141_15_63 or k141_84_18 or k141_84_19 or k141_84_20 or (k141_63_21 and k141_84_19) or (k141_63_23 and k141_84_18) or (k141_79_114 and k141_84_18) or (k141_84_18 and k141_84_20)
   Rhea 11308, 11309; KEGG R00742; MetaNetX MNXR95219

2. Malonyl-CoA-ACP transacylase, EC 2.3.1.-, 2.3.1.0, 2.3.1.39, 2.3.1.85, 2.3.1.86
   Acyl carrier protein + Malonyl CoA ⇌ CoA + Malonyl-[acyl-carrier protein]  (cytosol)
   Genes: k141_27_183 or (k141_27_183 and k141_90_24)
   KEGG R01626; MetaNetX MNXR101421

3. Acyl-CoA dehydrogenase (hexanoyl-CoA), EC 1.3.99.3
   FAD + Hexanoyl-CoA (n-C6:0CoA) ⇌ FADH2 + Trans-Hex-2-enoyl-CoA  (cytosol)
   Genes: k141_79_67
   MetaNetX MNXR95303

4. Acyl-CoA dehydrogenase (octanoyl-CoA), EC 1.3.3.6, 1.3.8.7, 1.3.8.8, 1.3.99.-, 1.3.99.3
   FAD + Octanoyl-CoA (n-C8:0CoA) ⇌ FADH2 + Trans-Oct-2-enoyl-CoA  (cytosol)
   Genes: k141_79_67
   Rhea 30943, 30944; KEGG R03777; MetaNetX MNXR95304

5. Acyl-CoA dehydrogenase (decanoyl-CoA), EC 1.3.99.3
   Decanoyl-CoA (n-C10:0CoA) + FAD ⇌ Trans-Dec-2-enoyl-CoA + FADH2  (cytosol)
   Genes: k141_79_67
   MetaNetX MNXR95298

6. Acyl-CoA dehydrogenase (dodecanoyl-CoA), EC 1.3.3.6, 1.3.8.7, 1.3.8.8, 1.3.99.-, 1.3.99.3
   Dodecanoyl-CoA (n-C12:0CoA) + FAD ⇌ Trans-Dodec-2-enoyl-CoA + FADH2  (cytosol)
   Genes: k141_79_67
   Rhea 31039, 31040; KEGG R03857; MetaNetX MNXR95299

7. Acyl-CoA dehydrogenase (tetradecanoyl-CoA), EC 1.3.3.6, 1.3.8.7, 1.3.8.8, 1.3.8.9, 1.3.99.-, 1.3.99.3
   FAD + Tetradecanoyl-CoA (n-C14:0CoA) ⇌ FADH2 + Trans-Tetradec-2-enoyl-CoA  (cytosol)
   Genes: k141_79_67
   Rhea 28358, 28359; KEGG R03990; MetaNetX MNXR95300

8. Acyl-CoA dehydrogenase (hexadecanoyl-CoA), EC 1.3.3.6, 1.3.8.7, 1.3.8.8, 1.3.8.9, 1.3.99.-, 1.3.99.3
   FAD + Palmitoyl-CoA (n-C16:0CoA) ⇌ FADH2 + Trans-Hexadec-2-enoyl-CoA  (cytosol)
   Genes: k141_79_67
   Rhea 30747, 30748; KEGG R01279; MetaNetX MNXR95301

9. Acyl-CoA dehydrogenase (octadecanoyl-CoA)
   FAD + Stearoyl-CoA (n-C18:0CoA) ⇌ FADH2 + Trans-Octadec-2-enoyl-CoA  (cytosol)
   Genes: k141_79_67
   Rhea 40843, 40844; MetaNetX MNXR95317

10. Acetyl-CoA C-acyltransferase (butanoyl-CoA) (r), EC 2.3.1.16, 2.3.1.9
   Acetyl-CoA + Butanoyl-CoA ⇌ 3-Oxohexanoyl-CoA + CoA  (cytosol)
   Rhea 31111, 31112; KEGG R01177; MetaNetX MNXR95196

11. Acyl-CoA dehydrogenase (butanoyl-CoA), EC 1.3.3.6, 1.3.8.1, 1.3.8.7, 1.3.99.-, 1.3.99.3
   Butanoyl-CoA + FAD → Crotonoyl-CoA + FADH2  (cytosol)
   Genes: k141_79_67
   Rhea 24004, 24005; KEGG R01175; MetaNetX MNXR95302

12. Acyl-CoA dehydrogenase (butanoyl-CoA)
   Crotonoyl-CoA + FADH2 → Butanoyl-CoA + FAD  (cytosol)
   Genes: k141_79_67 or k141_79_68 or k141_79_69

Genes: k141_15_63, k141_84_18, k141_84_19, k141_84_20, k141_63_21, k141_63_23, k141_79_114, k141_79_67, k141_79_68, k141_79_69, k141_27_183, k141_90_24